Nitrogen metabolism in Escherichia coli BCE011 MS 01
Subsystem of AGORA2 Escherichia coli BCE011 MS 01, a genome-scale metabolic model of Escherichia coli BCE011 MS 01, version 2.01. It holds 7 reactions and 6 genes.

- Cyanate + H2O → Carbamate in the cytosol. carbamate hydro-lyase (EC 4.2.1.104), encoded by ECBCE011MS01_RS01820 or WP_000616243.1.
- Carbamate + 2 H+ ⇌ CO2 + Ammonium in the cytosol. carbamate hydro-lyase (EC 4.2.1.104), encoded by ECBCE011MS01_RS01820 or WP_000616243.1.
- Cyanate + H+ + Bicarbonate ⇌ Carbamate + CO2 in the cytosol. Cyanate C-N-lyase, encoded by ECBCE011MS01_RS01820 or WP_000616243.1.
- H2O + NAD+ + Ammonium ⇌ 2 H+ + Hydroxylamine + NADH in the cytosol. NADH:hydroxylamine oxidoreductase, encoded by WP_000458809.1 or ECBCE011MS01_RS04515.
- NADH + 2 Nitric oxide + 2 O2 → H+ + NAD+ + 2 Nitrate in the cytosol. nitric oxide dioxygenase (EC 1.14.12.17), encoded by 1116114.3.2610_88.peg.
- NADPH + 2 Nitric oxide + 2 O2 → H+ + NADP+ + 2 Nitrate in the cytosol. nitric oxide dioxygenase (EC 1.14.12.17), encoded by 1116114.3.2610_88.peg.
- H2O + 2 H+ + (-)-Ureidoglycolate → CO2 + glyoxylate + 2 Ammonium in the cytosol. Ureidoglycolate hydrolase (EC 3.5.3.19), encoded by ECBCE011MS01_RS02715.